AGORA2 Escherichia coli KTE111: Beta-alanine metabolism
Organism: Escherichia coli KTE111
8 reactions and 14 genes.

1. Aminobutyraldehyde Dehydrogenase, EC 1.2.1.-, 1.2.1.19, 1.2.1.3
   4-Aminobutanal + H2O + NAD+ -> 4-Aminobutanoate + 2 H+ + NADH  (cytosol)
   Genes: WP_000153502.1 or A1WY_RS13215 or (A1WY_RS03630 or WP_000799956.1) or A1WY_RS13360

2. 4-Aminobutyraldehyde:nad[c]+ oxidoreductase, EC 1.2.1.3
   4-Aminobutanal + H2O + NADP+ <-> 4-Aminobutanoate + 2 H+ + NADPH  (cytosol)
   Genes: WP_000153502.1

3. Aspartate 1-Decarboxylase, EC 4.1.1.11, 4.1.1.15
   L-aspartate + H+ -> beta-alanine + CO2  (cytosol)
   Genes: 1182706.3.829.peg

4. beta-Alanyl-N(pai)-methyl-L-histidine hydrolase
   Anserine + H2O <-> 3-Methylhistidine + beta-alanine  (cytosol)
   Genes: WP_000444561.1

5. N-(D-1-carboxyethyl)-beta-alanine:NAD+ oxidoreductase(beta-alanine-forming)
   beta-Alanopine + H2O + NAD+ <-> beta-alanine + H+ + NADH + Pyruvate  (cytosol)
   Genes: A1WY_RS19830 or WP_000624375.1

6. N-Acetyl-beta-alanine amidohydrolase
   H2O + N-Acetyl-beta-alanine <-> Acetate + beta-alanine  (cytosol)
   Genes: WP_000271153.1 or A1WY_RS16980 or WP_001326623.1

7. beta-Alanyl-CoA cmmonia-lyase
   beta-Alanyl-CoA <-> H+ + Ammonium + acryloyl-CoA(4-)  (cytosol)
   Genes: WP_001230087.1 or A1WY_RS00865

8. Beta-Aminopropion Aldehyde:NAD+ Oxidoreductase
   beta-Aminopropion aldehyde + H2O + NAD+ -> beta-alanine + 2 H+ + NADH  (cytosol)
   Genes: WP_000153502.1 or A1WY_RS13360

Genes: WP_000153502.1, A1WY_RS13215, A1WY_RS03630, WP_000799956.1, A1WY_RS13360, 1182706.3.829.peg, WP_001230087.1, A1WY_RS00865, WP_000444561.1, A1WY_RS19830, WP_000624375.1, WP_000271153.1, A1WY_RS16980, WP_001326623.1